One subsystem of Path2Models BMID000000141031, a genome-scale metabolic model of Bacillus thuringiensis serovar chinensis CT-43: 4 reactions and 3 genes.
The model assigns no subsystems; reactions are grouped by the KEGG pathway of their KEGG reaction, so a group may be only a fragment of its pathway. Arrows are two-way because the pipeline did not curate directions.

1. octanoyl-[acp]:sulfur sulfurtransferase, EC 2.8.1.8
   2 5'-deoxyadenosine + 2 L-methionine zwitterion + Lipoyl-[acp] <=> 2 S-adenosyl-L-methionine + 2 a sulfur acceptor + octanoyl-[acyl-carrier protein]  (intracellular)
   Genes: CT43_CH5032

2. protein N6-(octanoyl)lysine:sulfur sulfurtransferase, EC 2.8.1.8
   2 5'-deoxyadenosine + 2 L-methionine zwitterion + a [lipoyl-carrier protein] N6-lipoyl-L-lysine <=> 2 S-adenosyl-L-methionine + Protein N6-(octanoyl)lysine + 2 a sulfur acceptor  (intracellular)
   Genes: CT43_CH5032

3. R07771, EC 2.7.7.63
   AMP + a [lipoyl-carrier protein] N6-lipoyl-L-lysine <=> lipoyl-AMP(1-) + apoprotein  (intracellular)
   Genes: CT43_CH1038 or CT43_CH4223

4. ATP:lipoate adenylyltransferase, EC 2.7.7.63
   H(+) + lipoate + ATP <=> diphosphate(3-) + lipoyl-AMP(1-)  (intracellular)
   Genes: CT43_CH1038 or CT43_CH4223

Genes: CT43_CH5032, CT43_CH1038, CT43_CH4223

Subsystem: Lipoic acid metabolism